Microcystis_aeruginosa_NIES-843_net_KBase_model (jackmeersman/ComputationalBiologyResearch): Transport
Organism: Microcystis aeruginosa
82 reactions and 83 genes.
The model file names no subsystems; reactions are grouped by the subsystem or pathway that their identifiers have in BiGG, VMH, KEGG or MetaCyc, so a group may be only a fragment of its pathway.

1. Lead (Pb+2) ABC transporter (rxn10344_c0)
   H2O [cytosol_0] + ATP [cytosol_0] + Pb [cytosol_0] → ADP [cytosol_0] + Phosphate [cytosol_0] + H+ [cytosol_0] + Pb [extracellular_0]
   Genes: kb|g.1551.peg.2253 or kb|g.1551.peg.193

2. oligopeptide transporting ATPase (rxn05542_c0), EC 3.6.3.23, 3.A.1.5.-
   H2O [cytosol_0] + ATP [cytosol_0] + L-alanylglycine [extracellular_0] → ADP [cytosol_0] + Phosphate [cytosol_0] + H+ [cytosol_0] + L-alanylglycine [cytosol_0]
   Genes: ((kb|g.1551.peg.3943 or kb|g.1551.peg.4449 or kb|g.1551.peg.4930)) or ((kb|g.1551.peg.3984))

3. Dipeptide transport via ABC system (ala-thr) (rxn05545_c0), EC 3.A.1.5.-
   H2O [cytosol_0] + ATP [cytosol_0] + ala-L-Thr-L [extracellular_0] → ADP [cytosol_0] + Phosphate [cytosol_0] + H+ [cytosol_0] + ala-L-Thr-L [cytosol_0]
   Genes: ((kb|g.1551.peg.4930 or kb|g.1551.peg.4449 or kb|g.1551.peg.3943)) or ((kb|g.1551.peg.3984))

4. Dipeptide transport via ABC system (ala-glu) (rxn05541_c0), EC 3.A.1.5.-
   H2O [cytosol_0] + ATP [cytosol_0] + ala-L-glu-L [extracellular_0] → ADP [cytosol_0] + Phosphate [cytosol_0] + H+ [cytosol_0] + ala-L-glu-L [cytosol_0]
   Genes: ((kb|g.1551.peg.4449 or kb|g.1551.peg.3943 or kb|g.1551.peg.4930)) or ((kb|g.1551.peg.3984))

5. Cadmium translocating P type ATPase (rxn05516_c0), EC 3.6.3.3, 3.6.3.46, 3.A.3.-.-
   H2O [cytosol_0] + ATP [cytosol_0] + Cd2+ [cytosol_0] → ADP [cytosol_0] + Phosphate [cytosol_0] + H+ [cytosol_0] + Cd2+ [extracellular_0]
   Genes: kb|g.1551.peg.193 or kb|g.1551.peg.2253

6. H2Ot5 (rxn05319_c0)
   H2O [cytosol_0] → H2O [extracellular_0]
   Genes: unknown gene

7. Naglutamate symport (rxn05298_c0)
   L-Glutamate [extracellular_0] + Na+ [extracellular_0] ⇌ L-Glutamate [cytosol_0] + Na+ [cytosol_0]
   Genes: kb|g.1551.peg.974

8. NAD(P) transhydrogenase (rxn10125_c0), EC 1.6.1.1
   NADH [cytosol_0] + NADP [cytosol_0] + 2 H+ [extracellular_0] ⇌ NAD [cytosol_0] + NADPH [cytosol_0] + 2 H+ [cytosol_0]
   Genes: (kb|g.1551.peg.5658) and (kb|g.1551.peg.5535 or kb|g.1551.peg.5406)

9. nonpolar amino acid transporting ATPase (rxn05161_c0), EC 3.6.3.22
   H2O [cytosol_0] + ATP [cytosol_0] + L-Leucine [extracellular_0] → ADP [cytosol_0] + Phosphate [cytosol_0] + H+ [cytosol_0] + L-Leucine [cytosol_0]
   Genes: ((kb|g.1551.peg.603 or kb|g.1551.peg.3597)) or ((kb|g.1551.peg.2043 or kb|g.1551.peg.3775)) or ((kb|g.1551.peg.2977 or kb|g.1551.peg.1801)) or ((kb|g.1551.peg.5410)) or ((kb|g.1551.peg.1138 or kb|g.1551.peg.5409))

10. oligopeptide transporting ATPase (rxn05539_c0), EC 3.6.3.23, 3.A.1.5.-
   H2O [cytosol_0] + ATP [cytosol_0] + Cys-Gly [extracellular_0] → ADP [cytosol_0] + Phosphate [cytosol_0] + H+ [cytosol_0] + Cys-Gly [cytosol_0]
   Genes: ((kb|g.1551.peg.4930 or kb|g.1551.peg.4449 or kb|g.1551.peg.3943)) or ((kb|g.1551.peg.3984))

11. Ammonia transport via diffusion (rxn05466_c0)
   NH3 [extracellular_0] ⇌ NH3 [cytosol_0]
   Genes: kb|g.1551.peg.2922 or kb|g.1551.peg.64

12. hexanesulfonate transport via ABC system (rxn05585_c0)
   H2O [cytosol_0] + ATP [cytosol_0] + hexanesulfonate [extracellular_0] → ADP [cytosol_0] + Phosphate [cytosol_0] + H+ [cytosol_0] + hexanesulfonate [cytosol_0]
   Genes: (kb|g.1551.peg.5136 or kb|g.1551.peg.1077) and (kb|g.1551.peg.4165)

13. iron (II) transport via ABC system (rxn05555_c0)
   H2O [cytosol_0] + ATP [cytosol_0] + Fe2+ [extracellular_0] → ADP [cytosol_0] + Phosphate [cytosol_0] + H+ [cytosol_0] + Fe2+ [cytosol_0]
   Genes: kb|g.1551.peg.2651

14. oligopeptide transporting ATPase (rxn05535_c0), EC 3.6.3.23, 3.A.1.5.-
   H2O [cytosol_0] + ATP [cytosol_0] + Gly-Met [extracellular_0] → ADP [cytosol_0] + Phosphate [cytosol_0] + H+ [cytosol_0] + Gly-Met [cytosol_0]
   Genes: ((kb|g.1551.peg.4930 or kb|g.1551.peg.4449 or kb|g.1551.peg.3943)) or ((kb|g.1551.peg.3984))

15. phosphate transporting ATPase (rxn05145_c0), EC 3.6.3.27, 3.A.1.7.-, 7.3.2.1
   H2O [cytosol_0] + ATP [cytosol_0] + Phosphate [extracellular_0] ⇌ ADP [cytosol_0] + 2 Phosphate [cytosol_0] + H+ [cytosol_0]
   Genes: (kb|g.1551.peg.973 or kb|g.1551.peg.5623 or kb|g.1551.peg.66 or kb|g.1551.peg.766) and (kb|g.1551.peg.2421 or kb|g.1551.peg.697 or kb|g.1551.peg.5500 or kb|g.1551.peg.508 or kb|g.1551.peg.315) and (kb|g.1551.peg.131 or kb|g.1551.peg.5735 or kb|g.1551.peg.359) and (kb|g.1551.peg.44 or kb|g.1551.peg.288 or kb|g.1551.peg.5419)

16. cytochrome oxidase bo3 (ubiquinol-8: 2.5 protons) (rxn10113_c0)
   0.5 O2 [cytosol_0] + 2.5 H+ [cytosol_0] + Ubiquinol-8 [cytosol_0] → H2O [cytosol_0] + 2.5 H+ [extracellular_0] + Ubiquinone-8 [cytosol_0]
   Genes: kb|g.1551.peg.3136

17. zinc transport via ABC system (rxn05150_c0), EC 3.A.1.15.-, 7.2.2.s
   H2O [cytosol_0] + ATP [cytosol_0] + Zn2+ [extracellular_0] → ADP [cytosol_0] + Phosphate [cytosol_0] + Zn2+ [cytosol_0] + H+ [cytosol_0]
   Genes: (kb|g.1551.peg.4508) and (kb|g.1551.peg.1087 or kb|g.1551.peg.2246) and (kb|g.1551.peg.1225)

18. oligopeptide transporting ATPase (rxn05533_c0), EC 3.6.3.23, 3.A.1.5.-
   H2O [cytosol_0] + ATP [cytosol_0] + ala-L-asp-L [extracellular_0] → ADP [cytosol_0] + Phosphate [cytosol_0] + H+ [cytosol_0] + ala-L-asp-L [cytosol_0]
   Genes: ((kb|g.1551.peg.4930 or kb|g.1551.peg.4449 or kb|g.1551.peg.3943)) or ((kb|g.1551.peg.3984))

19. NADH dehydrogenase (demethylmenaquinone-8 & 2.8 protons) (rxn10124_c0), EC 1.6.5.3
   NADH [cytosol_0] + 3.8 H+ [cytosol_0] + 2-Demethylmenaquinone 8 [cytosol_0] ⇌ NAD [cytosol_0] + 2.8 H+ [extracellular_0] + 2-Demethylmenaquinol 8 [cytosol_0]
   Genes: kb|g.1551.peg.4237 or kb|g.1551.peg.5396 or kb|g.1551.peg.5058

20. ethanesulfonate transport via ABC system (rxn05552_c0)
   H2O [cytosol_0] + ATP [cytosol_0] + ethanesulfonate [extracellular_0] → ADP [cytosol_0] + Phosphate [cytosol_0] + H+ [cytosol_0] + ethanesulfonate [cytosol_0]
   Genes: (kb|g.1551.peg.1077 or kb|g.1551.peg.5136) and (kb|g.1551.peg.4165)

21. ATP phosphohydrolase taurine importing (rxn05172_c0), EC 3.6.3.36, 3.A.1.17.-
   H2O [cytosol_0] + ATP [cytosol_0] + Taurine [extracellular_0] → ADP [cytosol_0] + Phosphate [cytosol_0] + H+ [cytosol_0] + Taurine [cytosol_0]
   Genes: (kb|g.1551.peg.1077 or kb|g.1551.peg.5136) and (kb|g.1551.peg.4165)

22. Gly-Phe ABC transporters (rxn12850_c0), EC 3.A.1.5.-
   H2O [cytosol_0] + ATP [cytosol_0] + Gly-Phe [extracellular_0] → ADP [cytosol_0] + Phosphate [cytosol_0] + H+ [cytosol_0] + Gly-Phe [cytosol_0]
   Genes: ((kb|g.1551.peg.4930 or kb|g.1551.peg.3943 or kb|g.1551.peg.4449)) or ((kb|g.1551.peg.3984))

23. spermidine transport via ABC system (rxn05175_c0), EC 3.6.3.31
   H2O [cytosol_0] + ATP [cytosol_0] + Spermidine [extracellular_0] → ADP [cytosol_0] + Phosphate [cytosol_0] + H+ [cytosol_0] + Spermidine [cytosol_0]
   Genes: kb|g.1551.peg.5132

24. Gly-Cys ABC transporters (rxn12848_c0), EC 3.A.1.5.-
   H2O [cytosol_0] + ATP [cytosol_0] + Gly-Cys [extracellular_0] → ADP [cytosol_0] + Phosphate [cytosol_0] + H+ [cytosol_0] + Gly-Cys [cytosol_0]
   Genes: ((kb|g.1551.peg.4930 or kb|g.1551.peg.3943 or kb|g.1551.peg.4449)) or ((kb|g.1551.peg.3984))

25. putrescine transport via ABC system (rxn05163_c0), EC 3.6.3.31
   H2O [cytosol_0] + ATP [cytosol_0] + Putrescine [extracellular_0] → ADP [cytosol_0] + Phosphate [cytosol_0] + H+ [cytosol_0] + Putrescine [cytosol_0]
   Genes: kb|g.1551.peg.5132

26. NADH dehydrogenase (ubiquinone-8 & 3.5 protons) (rxn10122_c0), EC 1.6.5.3
   NADH [cytosol_0] + 4.5 H+ [cytosol_0] + Ubiquinone-8 [cytosol_0] ⇌ NAD [cytosol_0] + 3.5 H+ [extracellular_0] + Ubiquinol-8 [cytosol_0]
   Genes: kb|g.1551.peg.4237 or kb|g.1551.peg.5396 or kb|g.1551.peg.5058

27. oligopeptide transporting ATPase (rxn05547_c0), EC 3.6.3.23, 3.A.1.5.-
   H2O [cytosol_0] + ATP [cytosol_0] + Gly-Gln [extracellular_0] → ADP [cytosol_0] + Phosphate [cytosol_0] + H+ [cytosol_0] + Gly-Gln [cytosol_0]
   Genes: ((kb|g.1551.peg.3943 or kb|g.1551.peg.4449 or kb|g.1551.peg.4930)) or ((kb|g.1551.peg.3984))

28. ATP phosphohydrolase polar amino acid importing (rxn05152_c0), EC 3.6.3.21
   H2O [cytosol_0] + ATP [cytosol_0] + L-Aspartate [extracellular_0] → ADP [cytosol_0] + Phosphate [cytosol_0] + L-Aspartate [cytosol_0] + H+ [cytosol_0]
   Genes: kb|g.1551.peg.2202

29. K importing ATPase (rxn10168_c0), EC 3.6.3.10, 3.6.3.12, 7.2.2.d
   H2O [cytosol_0] + ATP [cytosol_0] + K+ [extracellular_0] → ADP [cytosol_0] + Phosphate [cytosol_0] + H+ [cytosol_0] + K+ [cytosol_0]
   Genes: ((kb|g.1551.peg.4808)) or ((kb|g.1551.peg.4506)) or ((kb|g.1551.peg.4098))

30. L-lactate reversible transport via proton symport (rxn05602_c0)
   H+ [extracellular_0] + L-Lactate [extracellular_0] ⇌ H+ [cytosol_0] + L-Lactate [cytosol_0]
   Genes: kb|g.1551.peg.3203

31. Arsenate transporter (rxn05506_c0)
   Arsenate [cytosol_0] → Arsenate [extracellular_0]
   Genes: kb|g.1551.peg.4273

32. ATP phosphohydrolase polar amino acid importing (rxn05146_c0), EC 3.6.3.21
   H2O [cytosol_0] + ATP [cytosol_0] + L-Glutamate [extracellular_0] → ADP [cytosol_0] + Phosphate [cytosol_0] + L-Glutamate [cytosol_0] + H+ [cytosol_0]
   Genes: kb|g.1551.peg.2202

33. Isethionate transport via ABC system (rxn05594_c0)
   H2O [cytosol_0] + ATP [cytosol_0] + Isethionate [extracellular_0] → ADP [cytosol_0] + Phosphate [cytosol_0] + H+ [cytosol_0] + Isethionate [cytosol_0]
   Genes: (kb|g.1551.peg.4165) and (kb|g.1551.peg.1077 or kb|g.1551.peg.5136)

34. butanesulfonate transport via ABC system (rxn05512_c0)
   H2O [cytosol_0] + ATP [cytosol_0] + butanesulfonate [extracellular_0] → ADP [cytosol_0] + Phosphate [cytosol_0] + H+ [cytosol_0] + butanesulfonate [cytosol_0]
   Genes: (kb|g.1551.peg.4165) and (kb|g.1551.peg.5136 or kb|g.1551.peg.1077)

35. Glycine betaine transport via ABC system (rxn05181_c0), EC 3.A.1.12.-
   H2O [cytosol_0] + ATP [cytosol_0] + BET [extracellular_0] → ADP [cytosol_0] + Phosphate [cytosol_0] + H+ [cytosol_0] + BET [cytosol_0]
   Genes: kb|g.1551.peg.1622

36. Gly-Try ABC transporters (rxn12851_c0), EC 3.A.1.5.-
   H2O [cytosol_0] + ATP [cytosol_0] + Gly-Tyr [extracellular_0] → ADP [cytosol_0] + Phosphate [cytosol_0] + H+ [cytosol_0] + Gly-Tyr [cytosol_0]
   Genes: ((kb|g.1551.peg.4930 or kb|g.1551.peg.4449 or kb|g.1551.peg.3943)) or ((kb|g.1551.peg.3984))

37. sulfate transporting ATPase (rxn05153_c0), EC 3.6.3.25
   H2O [cytosol_0] + ATP [cytosol_0] + Sulfate [extracellular_0] → ADP [cytosol_0] + Phosphate [cytosol_0] + Sulfate [cytosol_0] + H+ [cytosol_0]
   Genes: (kb|g.1551.peg.2312) and (kb|g.1551.peg.5348 or kb|g.1551.peg.4201 or kb|g.1551.peg.2359) and (kb|g.1551.peg.4354 or kb|g.1551.peg.2539) and (kb|g.1551.peg.2654)

38. sulfate transport in via proton symport (rxn05651_c0), EC 2.A.53.-.-
   Sulfate [extracellular_0] + H+ [extracellular_0] ⇌ Sulfate [cytosol_0] + H+ [cytosol_0]
   Genes: kb|g.1551.peg.5347

39. ATP phosphohydrolase ferric ion transporting (rxn05195_c0), EC 3.6.3.30, 7.2.2.e
   H2O [cytosol_0] + ATP [cytosol_0] + fe3 [extracellular_0] → ADP [cytosol_0] + Phosphate [cytosol_0] + H+ [cytosol_0] + fe3 [cytosol_0]
   Genes: unknown gene

40. Proton sodium antiport (rxn05209_c0)
   H+ [cytosol_0] + Na+ [extracellular_0] ⇌ H+ [extracellular_0] + Na+ [cytosol_0]
   Genes: ((kb|g.1551.peg.4782 or kb|g.1551.peg.5036 or kb|g.1551.peg.2743 or kb|g.1551.peg.2153)) or ((kb|g.1551.peg.4782 or kb|g.1551.peg.5036 or kb|g.1551.peg.2743 or kb|g.1551.peg.2153))

41. nonpolar amino acid transporting ATPase (rxn05165_c0), EC 3.6.3.22
   H2O [cytosol_0] + ATP [cytosol_0] + L-Proline [extracellular_0] → ADP [cytosol_0] + Phosphate [cytosol_0] + H+ [cytosol_0] + L-Proline [cytosol_0]
   Genes: kb|g.1551.peg.1622

42. cobalt transport in/out via permease (no H+) (rxn10474_c0)
   Co2+ [cytosol_0] ⇌ Co2+ [extracellular_0]
   Genes: kb|g.1551.peg.3687 or kb|g.1551.peg.1486

43. chlorideion transport out via diffusion (rxn10473_c0)
   Cl- [cytosol_0] ⇌ Cl- [extracellular_0]
   Genes: kb|g.1551.peg.3908 or kb|g.1551.peg.2670

44. Mercury (Hg+2) ABC transporter (rxn10343_c0)
   H2O [cytosol_0] + ATP [cytosol_0] + Hg2+ [cytosol_0] → ADP [cytosol_0] + Phosphate [cytosol_0] + H+ [cytosol_0] + Hg2+ [extracellular_0]
   Genes: kb|g.1551.peg.2253 or kb|g.1551.peg.193

45. oligopeptide transporting ATPase (rxn05544_c0), EC 3.6.3.23, 3.A.1.5.-
   H2O [cytosol_0] + ATP [cytosol_0] + Ala-Leu [extracellular_0] → ADP [cytosol_0] + Phosphate [cytosol_0] + H+ [cytosol_0] + Ala-Leu [cytosol_0]
   Genes: ((kb|g.1551.peg.4930 or kb|g.1551.peg.3943 or kb|g.1551.peg.4449)) or ((kb|g.1551.peg.3984))

46. cysteate transport via ABC system (rxn05599_c0)
   H2O [cytosol_0] + ATP [cytosol_0] + L-Cysteate [extracellular_0] → ADP [cytosol_0] + Phosphate [cytosol_0] + H+ [cytosol_0] + L-Cysteate [cytosol_0]
   Genes: (kb|g.1551.peg.1077 or kb|g.1551.peg.5136) and (kb|g.1551.peg.4165)

47. oligopeptide transporting ATPase (rxn05537_c0), EC 3.6.3.23
   H2O [cytosol_0] + ATP [cytosol_0] + gly-asp-L [extracellular_0] → ADP [cytosol_0] + Phosphate [cytosol_0] + H+ [cytosol_0] + gly-asp-L [cytosol_0]
   Genes: ((kb|g.1551.peg.4449 or kb|g.1551.peg.3943 or kb|g.1551.peg.4930)) or ((kb|g.1551.peg.3984))

48. MOPS transport via ABC system (rxn05620_c0)
   H2O [cytosol_0] + ATP [cytosol_0] + MOPS [extracellular_0] → ADP [cytosol_0] + Phosphate [cytosol_0] + H+ [cytosol_0] + MOPS [cytosol_0]
   Genes: (kb|g.1551.peg.5136 or kb|g.1551.peg.1077) and (kb|g.1551.peg.4165)

49. sulfoacetate transport via ABC system (rxn05656_c0)
   H2O [cytosol_0] + ATP [cytosol_0] + Sulfoacetate [extracellular_0] → ADP [cytosol_0] + Phosphate [cytosol_0] + H+ [cytosol_0] + Sulfoacetate [cytosol_0]
   Genes: (kb|g.1551.peg.4165) and (kb|g.1551.peg.5136 or kb|g.1551.peg.1077)

50. Dipeptide transport via ABC system (gly-pro-L) (rxn05538_c0), EC 3.A.1.5.-
   H2O [cytosol_0] + ATP [cytosol_0] + gly-pro-L [extracellular_0] → ADP [cytosol_0] + Phosphate [cytosol_0] + H+ [cytosol_0] + gly-pro-L [cytosol_0]
   Genes: ((kb|g.1551.peg.4449 or kb|g.1551.peg.3943 or kb|g.1551.peg.4930)) or ((kb|g.1551.peg.3984))

51. cytochrome-c oxidase (H+/e- = 2) (rxn10043_c0), EC 1.9.3.1
   0.5 O2 [cytosol_0] + 6 H+ [cytosol_0] + 2 Cytochrome c2+ [cytosol_0] ⇌ H2O [cytosol_0] + 4 H+ [extracellular_0] + 2 Cytochrome c3+ [cytosol_0]
   Genes: (kb|g.1551.peg.1289) and (kb|g.1551.peg.1992) and (kb|g.1551.peg.1380)

52. thiosulfate transport via ABC system (rxn05176_c0), EC 3.6.3.25, 7.3.2.d
   H2O [cytosol_0] + ATP [cytosol_0] + H2S2O3 [extracellular_0] → ADP [cytosol_0] + Phosphate [cytosol_0] + H+ [cytosol_0] + H2S2O3 [cytosol_0]
   Genes: ((kb|g.1551.peg.4201 or kb|g.1551.peg.2359 or kb|g.1551.peg.5348)) or ((kb|g.1551.peg.2539 or kb|g.1551.peg.4354))

53. Gly-Leu ABC transporters (rxn12849_c0), EC 3.A.1.5.-
   H2O [cytosol_0] + ATP [cytosol_0] + Gly-Leu [extracellular_0] → ADP [cytosol_0] + Phosphate [cytosol_0] + H+ [cytosol_0] + Gly-Leu [cytosol_0]
   Genes: ((kb|g.1551.peg.4930 or kb|g.1551.peg.3943 or kb|g.1551.peg.4449)) or ((kb|g.1551.peg.3984))

54. nonpolar amino acid transporting ATPase (rxn05179_c0), EC 3.6.3.22
   H2O [cytosol_0] + ATP [cytosol_0] + L-Isoleucine [extracellular_0] → ADP [cytosol_0] + Phosphate [cytosol_0] + H+ [cytosol_0] + L-Isoleucine [cytosol_0]
   Genes: ((kb|g.1551.peg.3597 or kb|g.1551.peg.603)) or ((kb|g.1551.peg.2043 or kb|g.1551.peg.3775)) or ((kb|g.1551.peg.1801 or kb|g.1551.peg.2977)) or ((kb|g.1551.peg.5410)) or ((kb|g.1551.peg.1138 or kb|g.1551.peg.5409))

55. Biotin ABC transporter (rxn05223_c0)
   H2O [cytosol_0] + ATP [cytosol_0] + BIOT [extracellular_0] → ADP [cytosol_0] + Phosphate [cytosol_0] + H+ [cytosol_0] + BIOT [cytosol_0]
   Genes: kb|g.1551.peg.169

56. potassium transport out via proton antiport (rxn05596_c0), EC 2.A.37.-.-
   H+ [extracellular_0] + K+ [cytosol_0] ⇌ H+ [cytosol_0] + K+ [extracellular_0]
   Genes: ((kb|g.1551.peg.210)) or ((kb|g.1551.peg.331))

57. ABC type manganese permease complex (rxn05149_c0), EC 3.6.3.35, 3.A.1.15.-, 7.2.2.c
   H2O [cytosol_0] + ATP [cytosol_0] + Mn2+ [extracellular_0] → ADP [cytosol_0] + Phosphate [cytosol_0] + Mn2+ [cytosol_0] + H+ [cytosol_0]
   Genes: kb|g.1551.peg.5415

58. O2 transport via diffusion (rxn05468_c0)
   O2 [extracellular_0] ⇌ O2 [cytosol_0]
   Genes: unknown gene

59. Dipeptide transport via ABC system (gly-glu) (rxn05534_c0)
   H2O [cytosol_0] + ATP [cytosol_0] + gly-glu-L [extracellular_0] → ADP [cytosol_0] + Phosphate [cytosol_0] + H+ [cytosol_0] + gly-glu-L [cytosol_0]
   Genes: ((kb|g.1551.peg.4930 or kb|g.1551.peg.4449 or kb|g.1551.peg.3943)) or ((kb|g.1551.peg.3984))

60. methanesulfonate transport via ABC system (rxn05621_c0)
   H2O [cytosol_0] + ATP [cytosol_0] + methanesulfonate [extracellular_0] → ADP [cytosol_0] + Phosphate [cytosol_0] + H+ [cytosol_0] + methanesulfonate [cytosol_0]
   Genes: (kb|g.1551.peg.1077 or kb|g.1551.peg.5136) and (kb|g.1551.peg.4165)

61. oligopeptide transporting ATPase (rxn05540_c0), EC 3.6.3.23, 3.A.1.5.-
   H2O [cytosol_0] + ATP [cytosol_0] + Ala-Gln [extracellular_0] → ADP [cytosol_0] + Phosphate [cytosol_0] + H+ [cytosol_0] + Ala-Gln [cytosol_0]
   Genes: ((kb|g.1551.peg.4449 or kb|g.1551.peg.3943 or kb|g.1551.peg.4930)) or ((kb|g.1551.peg.3984))

62. ATP phosphohydrolase polar amino acid importing (rxn05155_c0), EC 3.6.3.21, 7.4.2.1
   H2O [cytosol_0] + ATP [cytosol_0] + L-Glutamine [extracellular_0] → ADP [cytosol_0] + Phosphate [cytosol_0] + L-Glutamine [cytosol_0] + H+ [cytosol_0]
   Genes: kb|g.1551.peg.1581

63. Dipeptide transport via ABC system (met-ala) (rxn05536_c0), EC 3.A.1.5.-
   H2O [cytosol_0] + ATP [cytosol_0] + met-L-ala-L [extracellular_0] → ADP [cytosol_0] + Phosphate [cytosol_0] + H+ [cytosol_0] + met-L-ala-L [cytosol_0]
   Genes: ((kb|g.1551.peg.3943 or kb|g.1551.peg.4449 or kb|g.1551.peg.4930)) or ((kb|g.1551.peg.3984))

64. nonpolar amino acid transporting ATPase (rxn05168_c0), EC 3.6.3.22
   H2O [cytosol_0] + ATP [cytosol_0] + L-Valine [extracellular_0] → ADP [cytosol_0] + Phosphate [cytosol_0] + H+ [cytosol_0] + L-Valine [cytosol_0]
   Genes: ((kb|g.1551.peg.3597 or kb|g.1551.peg.603)) or ((kb|g.1551.peg.2043 or kb|g.1551.peg.3775)) or ((kb|g.1551.peg.1801 or kb|g.1551.peg.2977)) or ((kb|g.1551.peg.5410)) or ((kb|g.1551.peg.1138 or kb|g.1551.peg.5409))

65. Dipeptide transport via ABC system (gly-asn) (rxn05546_c0), EC 3.A.1.5.-
   H2O [cytosol_0] + ATP [cytosol_0] + gly-asn-L [extracellular_0] → ADP [cytosol_0] + Phosphate [cytosol_0] + H+ [cytosol_0] + gly-asn-L [cytosol_0]
   Genes: ((kb|g.1551.peg.4449 or kb|g.1551.peg.3943 or kb|g.1551.peg.4930)) or ((kb|g.1551.peg.3984))

66. Potassium uptake (rxn05206_c0), EC 1.A.1.-.-
   K+ [extracellular_0] ⇌ K+ [cytosol_0]
   Genes: kb|g.1551.peg.4968 or kb|g.1551.peg.3059

67. oligopeptide transporting ATPase (rxn05543_c0), EC 3.6.3.23, 3.A.1.5.-
   H2O [cytosol_0] + ATP [cytosol_0] + Ala-His [extracellular_0] → ADP [cytosol_0] + Phosphate [cytosol_0] + H+ [cytosol_0] + Ala-His [cytosol_0]
   Genes: ((kb|g.1551.peg.3943 or kb|g.1551.peg.4449 or kb|g.1551.peg.4930)) or ((kb|g.1551.peg.3984))

68. CO2 transporter via diffusion (rxn05467_c0)
   CO2 [extracellular_0] ⇌ CO2 [cytosol_0]
   Genes: unknown gene

69. riboflavin transport in via proton symport (rxn05645_c0)
   Riboflavin [extracellular_0] + H+ [extracellular_0] → Riboflavin [cytosol_0] + H+ [cytosol_0]
   Genes: unknown gene

70. M-diaminopimelic acid ABC transport (rxn10145_c0), EC 7.4.2.-
   ATP [cytosol_0] + H2O [cytosol_0] + meso-2,6-Diaminopimelate [extracellular_0] → ADP [cytosol_0] + Phosphate [cytosol_0] + H+ [cytosol_0] + meso-2,6-Diaminopimelate [cytosol_0]
   Genes: unknown gene

71. Octadecanoate transport via proton symport (rxn10161_c0)
   H+ [extracellular_0] + ocdca [extracellular_0] → ocdca [cytosol_0] + H+ [cytosol_0]
   Genes: unknown gene

72. Trimetaphosphate transport in via proton symport (rxn05722_c0)
   H+ [extracellular_0] + Thiamine phosphate [extracellular_0] → Thiamine phosphate [cytosol_0] + H+ [cytosol_0]
   Genes: unknown gene

73. calcium transport in/out via proton antiporter (rxn05514_c0), EC 2.A.19.-.-
   H+ [cytosol_0] + Ca2+ [extracellular_0] → H+ [extracellular_0] + Ca2+ [cytosol_0]
   Genes: unknown gene

74. folate transport via proton simport (rxn05255_c0)
   Folate [extracellular_0] + H+ [extracellular_0] → H+ [cytosol_0] + Folate [cytosol_0]
   Genes: unknown gene

75. 4-Hydroxybenzoate transport via proton symport (rxn12549_c0)
   4-Hydroxybenzoate [extracellular_0] + H+ [extracellular_0] → 4-Hydroxybenzoate [cytosol_0] + H+ [cytosol_0]
   Genes: unknown gene

76. Tetradecanoate transport via proton symport (rxn10163_c0)
   Myristic acid [extracellular_0] + H+ [extracellular_0] → Myristic acid [cytosol_0] + H+ [cytosol_0]
   Genes: unknown gene

77. Copper transport via ABC system (rxn10481_c0)
   H2O [cytosol_0] + ATP [cytosol_0] + Cu2+ [extracellular_0] → ADP [cytosol_0] + Phosphate [cytosol_0] + Cu2+ [cytosol_0] + H+ [cytosol_0]
   Genes: kb|g.1551.peg.193 or kb|g.1551.peg.4547 or kb|g.1551.peg.2253

78. Copper transporting ATPase (rxn05528_c0), EC 3.6.3.-, 3.6.3.4, 3.A.3.-.-
   H2O [cytosol_0] + ATP [cytosol_0] + Cu2+ [cytosol_0] → ADP [cytosol_0] + Phosphate [cytosol_0] + Cu2+ [extracellular_0] + H+ [cytosol_0]
   Genes: kb|g.1551.peg.4547 or kb|g.1551.peg.193 or kb|g.1551.peg.2253

79. NADH dehydrogenase (menaquinone-8 & 2 protons) (rxn10123_c0), EC 1.6.5.3
   NADH [cytosol_0] + 3 H+ [cytosol_0] + Menaquinone 8 [cytosol_0] → NAD [cytosol_0] + 2 H+ [extracellular_0] + Menaquinol 8 [cytosol_0]
   Genes: kb|g.1551.peg.4237 or kb|g.1551.peg.5396 or kb|g.1551.peg.5058

80. cytochrome oxidase bd (menaquinol-8: 2 protons) (rxn10806_c0)
   0.5 O2 [cytosol_0] + 2 H+ [cytosol_0] + Menaquinol 8 [cytosol_0] → H2O [cytosol_0] + 2 H+ [extracellular_0] + Menaquinone 8 [cytosol_0]
   Genes: kb|g.1551.peg.3136

81. Mg2 importing ATPase (rxn10571_c0), EC 3.6.3.2, 7.2.2.m
   H2O [cytosol_0] + ATP [cytosol_0] + Mg [extracellular_0] → ADP [cytosol_0] + Phosphate [cytosol_0] + H+ [cytosol_0] + Mg [cytosol_0]
   Genes: unknown gene

82. magnesium transport in/out via permease (no H+) (rxn05616_c0), EC 1.A.35.-.-
   Mg [cytosol_0] ⇌ Mg [extracellular_0]
   Genes: kb|g.1551.peg.1486 or kb|g.1551.peg.3687